Organism: Homo sapiens
Category: Metabolic

Summary
A triglyceride (TG, triacylglycerol, TAG, or triacylglyceride) is an ester derived from glycerol and three fatty acids. Triglycerides are the main constituents of body fat in humans and other animals, as well as vegetable fat. They are also present in the blood to enable the bidirectional transference of adipose fat and blood glucose from the liver, and are a major component of human skin oils. (Wikipedia) De novo biosynthesis of triglycerides is also known as the phosphatidic acid pathway, and it is mainly associated with the liver and adipose tissue. All membrane-localized enzymes are coloured dark green in the image. First, dihydroxyacetone phosphate (or glycerone phosphate) from glycolysis is used by the cytosolic enzyme glycerol-3-phosphate dehydrogenase [NAD(+)] to synthesize sn-glycerol 3-phosphate. Second, the mitochondrial outer membrane enzyme glycerol-3-phosphate acyltransferase esterifies an acyl-group to the sn-1 position of sn-glycerol 3-phosphate to form 1-acyl-sn-glycerol 3-phosphate (lysophosphatidic acid or LPA). The next three steps are localized to the endoplasmic reticulum membrane. The enzyme 1-acyl-sn-glycerol-3-phosphate acyltransferase converts LPA into phosphatidic acid (1,2-diacyl-sn-glycerol 3-phosphate) by esterifying an acyl-group to the sn-2 position of the glycerol backbone. Next, magnesium-dependent phosphatidate phosphatase catalyzes the conversion of phosphatidic acid into diacylglycerol. Last, the enzyme diacylglycerol O-acyltransferase synthesizes triacylglycerol from diacylglycerol and a fatty acyl-CoA.

Proteins
1-acyl-sn-glycerol-3-phosphate acyltransferase alpha (AGPAT1, Q99943); Diacylglycerol O-acyltransferase 1 (DGAT1, O75907); Glycerol-3-phosphate acyltransferase 1, mitochondrial (GPAM, Q9HCL2); Glycerol-3-phosphate dehydrogenase [NAD(+)], cytoplasmic (GPD1, P21695); Phosphatidate phosphatase LPIN1 (LPIN1, Q14693)

Metabolites
Coenzyme A; DG(16:0/18:2(9Z,12Z)/0:0); Dihydroxyacetone phosphate; Docosahexaenoyl-CoA; Glycerol 3-phosphate; Hydrogen Ion; LPA(16:0/0:0); Linoleoyl-CoA; NAD; NADH; PA(16:0/18:2(9Z,12Z)); Palmityl-CoA; Phosphate; TG(16:0/18:2(9Z,12Z)/22:6(4Z,7Z,10Z,13Z,16Z,19Z)); Water

Steps
1. NADH + Dihydroxyacetone phosphate + Hydrogen Ion => NAD + Glycerol 3-phosphate; catalyst: Glycerol-3-phosphate dehydrogenase [NAD(+)], cytoplasmic (GPD1)
2. Palmityl-CoA + Glycerol 3-phosphate => Coenzyme A + LPA(16:0/0:0); catalyst: Glycerol-3-phosphate acyltransferase 1, mitochondrial (GPAM)
3. Linoleoyl-CoA + LPA(16:0/0:0) => Coenzyme A + PA(16:0/18:2(9Z,12Z)); catalyst: 1-acyl-sn-glycerol-3-phosphate acyltransferase alpha (AGPAT1)
4. Water + PA(16:0/18:2(9Z,12Z)) => DG(16:0/18:2(9Z,12Z)/0:0) + Phosphate; catalyst: Phosphatidate phosphatase LPIN1 (LPIN1)
5. Docosahexaenoyl-CoA + DG(16:0/18:2(9Z,12Z)/0:0) => Coenzyme A + TG(16:0/18:2(9Z,12Z)/22:6(4Z,7Z,10Z,13Z,16Z,19Z)); catalyst: Diacylglycerol O-acyltransferase 1 (DGAT1)

Linked pathways
Glycolysis via Dihydroxyacetone phosphate

References
PMID 18238778, PMID 21873652, PMID 16214399, PMID 8944226, PMID 24549054, PMID 7772607, PMID 14702039, PMID 17974005

Pathway: De Novo Triacylglycerol Biosynthesis TG(16:0/18:2(9Z,12Z)/22:6(4Z,7Z,10Z,13Z,16Z,19Z)) (SMP0017970, PW018845)